AGORA2 Escherichia coli B185: Valine, leucine, and isoleucine metabolism
Organism: Escherichia coli B185
33 reactions and 38 genes.

reaction | equation | compartment | EC | gene rule | PMID
ACOADH2: acyl-CoA dehydrogenase (Isobutiryl-CoA) | 2 isobutyryl-CoA(4-) + O2 -> 2 2-Methylprop-2-enoyl-CoA + 2 Water | cytosol | 1.3.8.1 | ECDG_RS22520 | -
AHCVL: L-2-aminohexanedioate:L-cysteine:L-valine ligase (AMP-forming, valine-inverting) | L-2-aminoadipate(1-) + 3 ATP + L-cysteine + Water + L-valine <-> 3 AMP + delta(L-2-Aminoadipyl)-L-cysteinyl-D-valine + 3 proton + 3 Diphosphate | cytosol | - | WP_000593277.1 | -
ALAM: (2S)-alpha-Leucine 2,3-aminomutase | L-leucine <-> (3R)-beta-Leucine | cytosol | - | ECDG_RS12480 | -
DHAD1: dihydroxy-acid dehydratase (2,3-dihydroxy-3-methylbutanoate) | (R)-2,3-Dihydroxy-3-methylbutanoate -> 3-methyl-2-oxobutanoate + Water | cytosol | 4.2.1.9 | 550676.3.3978.peg | -
3MOBS: 3-methyl-2-oxobutanoate synthase | 3-Carboxy-3-hydroxy-4-methylpentanoate + Coenzyme A + proton <-> 3-methyl-2-oxobutanoate + Acetyl-CoA + Water | cytosol | 2.3.3.13, 4.1.3.12 | 550676.3.4743.peg | -
VALTA: Valine Transaminase | 2-Oxoglutarate + L-valine <-> 3-methyl-2-oxobutanoate + L-glutamate | cytosol | 2.6.1.42, 2.6.1.6 | 550676.3.3977_18.peg | -
VPAMTr: Valine-pyruvate aminotransferase, reversible | Pyruvate + L-valine <-> 3-methyl-2-oxobutanoate + L-alanine | cytosol | 2.6.1.66 | 550676.3.3763.peg | -
ILETA: Isoleucine Transaminase | 2-Oxoglutarate + L-isoleucine <-> 3-methyl-2-oxopentanoate + L-glutamate | cytosol | 2.6.1.42 | 550676.3.3977_18.peg | -
OIVD3: 2-oxoisovalerate dehydrogenase (acylating; 3-methyl-2-oxopentanoate) | 3-methyl-2-oxopentanoate + Coenzyme A + Nicotinamide adenine dinucleotide -> 2-methylbutanoyl-CoA(4-) + Carbon dioxide + Nicotinamide adenine dinucleotide - reduced | cytosol | 1.2.1.25 | - | -
ACOAD20: (S)-2-methylbutanoyl-CoA:oxygen 2,3-oxidoreductase | 2 2-methylbutanoyl-CoA(4-) + O2 -> 2 2-methylcrotonoyl-CoA(4-) + 2 Water | cytosol | 1.3.8.1 | ECDG_RS22520 | -
LEUTA: Leucine Transaminase | 2-Oxoglutarate + L-leucine <-> 4-methyl-2-oxopentanoate + L-glutamate | cytosol | 2.6.1.42, 2.6.1.6, 2.6.1.67 | 550676.3.3977_18.peg | -
OIVD1r: 2-oxoisovalerate dehydrogenase (acylating; 4-methyl-2-oxopentaoate) | 4-methyl-2-oxopentanoate + Coenzyme A + Nicotinamide adenine dinucleotide <-> Carbon dioxide + Isovaleryl-CoA + Nicotinamide adenine dinucleotide - reduced | cytosol | 1.2.1.25 | - | -
HIBD: 3 hydroxyisobutyrate dehydrogenase | 3-hydroxy-2-methylpropanoate + Nicotinamide adenine dinucleotide -> 2-methyl-3-oxopropanoate + proton + Nicotinamide adenine dinucleotide - reduced | cytosol | 1.1.1.31 | ECDG_RS03915 or ECDG_RS12115 | -
IPMD2: (2R,3S)-3-methylmalate:NAD+ oxidoreductase | D-erythro-3-Methylmalate + Nicotinamide adenine dinucleotide -> 2-Oxobutanoate + Carbon dioxide + Nicotinamide adenine dinucleotide - reduced | cytosol | - | 550676.3.4742.peg | -
ACHBPL: (S)-2-Aceto-2-hydroxybutanoate pyruvate-lyase (carboxylating) | 2-Oxobutanoate + Hydroxy ethyl Thiamin diphosphate <-> (S)-2-Aceto-2-hydroxybutanoate + Thiamine diphosphate | cytosol | 2.2.1.6 | 550676.3.3886_7.peg or 550676.3.3887_6.peg or 550676.3.3975_6.peg or 550676.3.3976_7.peg or 550676.3.4746_6.peg or 550676.3.4747_7.peg | -
2AHBUTI: (S)-2-Aceto-2-hydroxybutanoate isomerase | (S)-2-Aceto-2-hydroxybutanoate <-> (R)-3-Hydroxy-3-methyl-2-oxopentanoate | cytosol | 1.1.1.86, 5.4.99.3 | (WP_000024951.1 or ECDG_RS04285) or (ECDG_RS04285 or WP_000024951.1) | -
23DHMPO: (R)-2,3-Dihydroxy-3-methylpentanoate:NADP+ oxidoreductase | (R)-2,3-Dihydroxy-3-methylpentanoate + Nicotinamide adenine dinucleotide phosphate <-> (R)-3-Hydroxy-3-methyl-2-oxopentanoate + proton + Nicotinamide adenine dinucleotide phosphate - reduced | cytosol | 1.1.1.86 | (ECDG_RS04285 or WP_000024951.1) or (WP_000024951.1 or ECDG_RS04285) | -
KARA2: ketol-acid reductoisomerase (2-Acetolactate) | (S)-2-Aceto-2-hydroxybutanoate + proton + Nicotinamide adenine dinucleotide phosphate - reduced <-> (R)-2,3-Dihydroxy-3-methylpentanoate + Nicotinamide adenine dinucleotide phosphate | cytosol | 1.1.1.86 | 550676.3.3981.peg | -
DHAD2: Dihydroxy-acid dehydratase (2,3-dihydroxy-3-methylpentanoate) | (R)-2,3-Dihydroxy-3-methylpentanoate -> 3-methyl-2-oxopentanoate + Water | cytosol | 4.2.1.9 | 550676.3.3978.peg | -
ACLS_a: pyruvatethiamin diphosphate acetaldehydetransferase | proton + Pyruvate + Thiamine diphosphate -> Carbon dioxide + Hydroxy ethyl Thiamin diphosphate | cytosol | 2.2.1.6 | ((ECDG_RS00770 or ECDG_RS04735 or ECDG_RS04315) and (WP_001252744.1 or ECDG_RS04740 or ECDG_RS00765 or ECDG_RS04310)) or (WP_000003810.1 or ECDG_RS00600) or (WP_000751616.1 or WP_000168462.1) | -
ACLS_b: 2-Acetolactate pyruvate-lyase (carboxylating) | (S)-2-Acetolactate + Thiamine diphosphate <-> Hydroxy ethyl Thiamin diphosphate + Pyruvate | cytosol | 2.2.1.6 | 550676.3.3886_7.peg or 550676.3.3887_6.peg or 550676.3.3975_6.peg or 550676.3.3976_7.peg or 550676.3.4746_6.peg or 550676.3.4747_7.peg | -
ACLS: acetolactate synthase | proton + 2 Pyruvate -> (S)-2-Acetolactate + Carbon dioxide | cytosol | 2.2.1.6 | WP_000168462.1 or WP_000751616.1 | -
ALACI: (S)-2-Acetolactate isomerase | (S)-2-Acetolactate <-> 2-Oxo-3-hydroxyisovalerate | cytosol | 5.4.99.3, 1.1.1.86 | 550676.3.3981.peg | -
KARA3: ketol-acid reductoisomerase (2,3-dihydroxy-3-methylbutanoate) | (R)-2,3-Dihydroxy-3-methylbutanoate + Nicotinamide adenine dinucleotide phosphate <-> 2-Oxo-3-hydroxyisovalerate + proton + Nicotinamide adenine dinucleotide phosphate - reduced | cytosol | 1.1.1.86 | 550676.3.3981.peg | -
KARA1: ketol-acid reductoisomerase (2,3-dihydroxy-3-methylbutanoate) | (R)-2,3-Dihydroxy-3-methylbutanoate + Nicotinamide adenine dinucleotide phosphate <-> (S)-2-Acetolactate + proton + Nicotinamide adenine dinucleotide phosphate - reduced | cytosol | 1.1.1.86 | 550676.3.3981.peg | -
LPAMS: Lipoamide synthase | S-Acetyldihydrolipoamide + Thiamine diphosphate -> Hydroxy ethyl Thiamin diphosphate + lipoamide | cytosol | 1.2.4.1 | WP_000003810.1 or ECDG_RS00600 | -
IPMDr: 3-isopropylmalate dehydrogenase (EC 1.1.1.85) | 3-Carboxy-2-hydroxy-4-methylpentanoate + Nicotinamide adenine dinucleotide <-> 3-Carboxy-4-methyl-2-oxopentanoate + proton + Nicotinamide adenine dinucleotide - reduced | cytosol | 1.1.1.85 | 550676.3.4742.peg | -
OMCDC: 2-Oxo-4-methyl-3-carboxypentanoate decarboxylation | 3-Carboxy-4-methyl-2-oxopentanoate + proton -> 4-methyl-2-oxopentanoate + Carbon dioxide | cytosol | 1.1.1.85 | - | -
IPPMIa: 3-isopropylmalate dehydratase | 3-Carboxy-2-hydroxy-4-methylpentanoate <-> 2-Isopropylmaleate + Water | cytosol | 4.2.1.33 | 550676.3.4740_16.peg or 550676.3.4741_15.peg | -
IPPMIb: 2-isopropylmalate hydratase | 2-Isopropylmaleate + Water <-> 3-Carboxy-3-hydroxy-4-methylpentanoate | cytosol | 4.2.1.33 | 550676.3.4740_16.peg or 550676.3.4741_15.peg | -
MACCOAT: 2-Methylacetyl-CoA thiolase | 2-methylacetoacetyl-CoA(4-) + Coenzyme A -> Acetyl-CoA + Propanoyl-CoA | cytosol | 2.3.1.16 | WP_000438722.1 or ECDG_RS03920 or WP_000531988.1 or ECDG_RS12110 | -
MMCD: Methylmalonyl Coenzyme A Decarboxylase | proton + (S)-methylmalonyl-CoA(5-) -> Carbon dioxide + Propanoyl-CoA | cytosol | 4.1.1.9 | WP_000122063.1 or ECDG_RS09425 | -
MMCOAHL: (2R,3S)-2-methylmalyl-CoA hydro-lyase (2-methylfumaryl-CoA-forming) | L-erythro-3-Methylmalyl-CoA <-> Water + proton + Mesaconyl-CoA | cytosol | - | ECDG_RS12115 or ECDG_RS03915 | -

Genes: ECDG_RS04285, WP_000024951.1, 550676.3.4743.peg, 550676.3.3886_7.peg, 550676.3.3887_6.peg, 550676.3.3975_6.peg, 550676.3.3976_7.peg, 550676.3.4746_6.peg, 550676.3.4747_7.peg, WP_000168462.1, WP_000751616.1, ECDG_RS00770, ECDG_RS04735, ECDG_RS04315, WP_001252744.1, ECDG_RS04740, ECDG_RS00765, ECDG_RS04310, WP_000003810.1, ECDG_RS00600, ECDG_RS22520, WP_000593277.1, 550676.3.3981.peg, ECDG_RS12480, 550676.3.3978.peg, ECDG_RS03915, ECDG_RS12115, 550676.3.3977_18.peg, 550676.3.4742.peg, 550676.3.4740_16.peg, 550676.3.4741_15.peg, WP_000438722.1, ECDG_RS03920, WP_000531988.1, ECDG_RS12110, WP_000122063.1, ECDG_RS09425, 550676.3.3763.peg